poly(ribitol phosphate) wall teichoic acid biosynthesis II (S. aureus) in an organism or community that the file does not name
Subsystem of Generated from BioCyc Pathway/Genome Database (bernardnguyen/RetSynth), a genome-scale metabolic model of an organism or community that the file does not name. It holds 6 reactions and 9 genes.

reaction | equation | compartment | EC | gene rule | PMID
RXN-18006 | Gro-P-ManNAc-GlcNAc-PP-undecaprenol + CDP-glycerol → Gro-P-Gro-P-ManNAc-GlcNAc-PP-undecaprenol + CMP + H+ | CCO-CYTOSOL | 2.7.8.- | SAOUHSC_00223 | -
RXN-18007 | CDP-ribitol + Gro-P-Gro-P-ManNAc-GlcNAc-PP-undecaprenol → CMP + Rbo-P-Gro-P-Gro-P-ManNAc-GlcNAc-PP-undecaprenol + H+ | CCO-CYTOSOL | 2.7.8.- | SAOUHSC_00227 | -
6.1.1.13-RXN | 2-O-D-alanyl-1-O-phosphatidylglycerol + (2-(betaGlcNac)-Rbo)n-2-(alphaGlcNac)-Rbo-P-Gro-P-Gro-P-ManNAc-GlcNAc-PP-undecaprenol → an L-1-phosphatidyl-sn-glycerol + polyisoprenyl-poly(ribitol phosphate) teichoic acid (S. aureus) | CCO-CYTOSOL | - | SAOUHSC_00870 | -
RXN-18027 | polyisoprenyl-poly(ribitol phosphate) teichoic acid (S. aureus) + ditrans,octacis-undecaprenyldiphospho-N-acetyl-(N-acetylglucosaminyl)muramoyl-L-alanyl-gamma-D-isoglutaminyl-L-lysyl-(glycyl)5-D-alanyl-D-alanine + H2O → a peptidoglycan-wall teichoic acid complex (S. aureus) + di-trans,octa-cis-undecaprenyl phosphate + di-trans,octa-cis-undecaprenyl diphosphate + 2 H+ | CCO-CYTOSOL | - | (SA1195) or (G-44694) or (G-44693) | -
TRANS-RXN-314 | (2-(betaGlcNac)-Rbo)n-2-(alphaGlcNac)-Rbo-P-Gro-P-Gro-P-ManNAc-GlcNAc-PP-undecaprenol [CCO-CYTOSOL] + ATP [CCO-CYTOSOL] + H2O [CCO-CYTOSOL] → (2-(betaGlcNac)-Rbo)n-2-(alphaGlcNac)-Rbo-P-Gro-P-Gro-P-ManNAc-GlcNAc-PP-undecaprenol [CCO-EXTRACELLULAR] + ADP [CCO-CYTOSOL] + phosphate [CCO-CYTOSOL] + H+ [CCO-CYTOSOL] | several | 3.6.3.40 | G-44689 and G-44688 | -
2.4.1.53-RXN | UDP-N-acetyl-alpha-D-glucosamine + (Rbo-P)n-Rbo-P-Gro-P-Gro-P-ManNAc-GlcNAc-PP-undecaprenol → (Rbo-P)n-2-(alphaGlcNac)-Rbo-P-Gro-P-Gro-P-ManNAc-GlcNAc-PP-undecaprenol + UDP + H+ | CCO-CYTOSOL | 2.4.1.70 | G-44680 | -

Genes: SAOUHSC_00223, SA1195, G-44694, G-44693, SAOUHSC_00870, G-44689, G-44688, G-44680, SAOUHSC_00227